Pyruvate metabolism in Staphylococcus aureus A9765
Subsystem of AGORA2 Staphylococcus aureus A9765, a genome-scale metabolic model of Staphylococcus aureus A9765, version 2.01. It holds 22 reactions and 25 genes.

1. aldehyde dehydrogenase (aminoacetaldehyde, nad[c]) (AACGLYDH), EC 1.2.1.3
   Aminoacetaldehyde + Water + Nicotinamide adenine dinucleotide <=> Glycine + 2 proton + Nicotinamide adenine dinucleotide - reduced  (cytosol)
   Genes: SAPG_RS12545
   MetaNetX MNXR27865

2. acetoin dehydrogenase (ACTD), EC 1.1.1.5
   (R)-Acetoin + Nicotinamide adenine dinucleotide => Diacetyl + proton + Nicotinamide adenine dinucleotide - reduced  (cytosol)
   Genes: SAPG_RS13775
   MetaNetX MNXR15024

3. 2-Oxogluterate synthase (AKGS), EC 1.2.4.2, 1.8.1.4, 2.3.1.61
   Carbon dioxide + Nicotinamide adenine dinucleotide - reduced + Succinyl-CoA => 2-Oxoglutarate + Coenzyme A + Nicotinamide adenine dinucleotide  (cytosol)
   Genes: SAPG_RS18220 or SAPG_RS18215
   MetaNetX MNXR595

4. alcohol dehydrogenase (glycerol) (ALCD19), EC 1.1.1.1
   D-Glyceraldehyde + proton + Nicotinamide adenine dinucleotide - reduced <=> Glycerol + Nicotinamide adenine dinucleotide  (cytosol)
   Genes: SAPG_RS09735 or SAPG_RS09255
   MetaNetX MNXR68334

5. Dihydroxyacetone phosphotransferase (DHAPT), EC 2.7.1.121
   glycerone + Phosphoenolpyruvate => Dihydroxyacetone phosphate + Pyruvate  (cytosol)
   Genes: SAPG_RS09955 or SAPG_RS09955 or SAPG_RS09950 or SAPG_RS09945
   MetaNetX MNXR1539

6. D-Lactate Dehydrogenase (LDH_D), EC 1.1.1.28
   D-lactate + Nicotinamide adenine dinucleotide <=> proton + Nicotinamide adenine dinucleotide - reduced + Pyruvate  (cytosol)
   Genes: SAPG_RS12755 or SAPG_RS11885
   Rhea 16372; KEGG R00704; MetaNetX MNXR101037

7. pyruvate formate lyase (PFL), EC 2.3.1.54
   Coenzyme A + Pyruvate => Acetyl-CoA + Formate  (cytosol)
   Genes: SAPG_RS09605 or SAPG_RS09610
   MetaNetX MNXR4175

8. acetaldehyde dehydrogenase (acetylating) (ACALD), EC 1.2.1.10
   Acetaldehyde + Coenzyme A + Nicotinamide adenine dinucleotide <=> Acetyl-CoA + proton + Nicotinamide adenine dinucleotide - reduced  (cytosol)
   Genes: SAPG_RS09255
   MetaNetX MNXR353

9. Acetyl-CoA:carbon-dioxide ligase (ADP-forming) (ACCOACL), EC 6.4.1.2
   Acetyl-CoA + Carboxybiotin-carboxyl-carrier protein => Holocarboxylase (biotin covalent bound to Lys residue of apoC) + Malonyl-CoA  (cytosol)
   Genes: SAPG_RS14150 and SAPG_RS14155
   MetaNetX MNXR48676

10. phosphotransacetylase (PTAr), EC 2.3.1.8
   Acetyl-CoA + hydrogenphosphate <=> Acetyl phosphate + Coenzyme A  (cytosol)
   Genes: SAPG_RS16085
   MetaNetX MNXR4502

11. acetate kinase (ACKr), EC 2.7.2.1
   Acetate + ATP <=> Acetyl phosphate + ADP  (cytosol)
   Genes: SAPG_RS14205
   MetaNetX MNXR390

12. acylphosphatase (2) (ACYP_2), EC 3.6.1.7
   Acetyl phosphate + Water => Acetate + proton + hydrogenphosphate  (cytosol)
   Genes: SAPG_RS19020
   MetaNetX MNXR461

13. pyruvate oxidase (POX), EC 1.2.2.2
   Water + Pyruvate + Ubiquinone-8 => Acetate + Carbon dioxide + Ubiquinol-8  (cytosol)
   Genes: SAPG_RS12830 or SAPG_RS12830
   MetaNetX MNXR55841

14. pyruvate decarboxylase (PYRDC), EC 4.1.1.1
   proton + Pyruvate => Acetaldehyde + Carbon dioxide  (cytosol)
   Genes: SAPG_RS09450
   MetaNetX MNXR4550

15. Hydroxyacylglutathione Hydrolase (GLYOX), EC 3.1.2.6
   Water + (R)-S-lactoylglutathionate(1-) => Reduced glutathione + proton + D-lactate  (cytosol)
   Genes: SAPG_RS06195
   Rhea 25248; KEGG R01736; MetaNetX MNXR100353

16. D-Lactate dehydrogenase irreversible (D_LACD), EC 1.1.2.4, 1.1.2.5
   2 Ferricytochrome c + D-lactate => 2 Ferrocytochrome C + 2 proton + Pyruvate  (cytosol)
   Genes: SAPG_RS12755 or SAPG_RS11885
   MetaNetX MNXR68632

17. D-lactate dehydrogenase (LDH_D2), EC 1.1.2.4
   D-lactate + Ubiquinone-8 => Pyruvate + Ubiquinol-8  (cytosol)
   Genes: SAPG_RS11885 or SAPG_RS12755
   MetaNetX MNXR69308

18. Lactaldehyde Dehydrogenase (LCADi), EC 1.2.1.22
   Water + (S)-lactaldehyde + Nicotinamide adenine dinucleotide => 2 proton + L-lactate + Nicotinamide adenine dinucleotide - reduced  (cytosol)
   Genes: SAPG_RS09350
   Rhea 14280; KEGG R01446; MetaNetX MNXR101018

19. L-Lactate dehydrogenase, irreversible (L_LACD)
   2 Ferricytochrome c + L-lactate => 2 Ferrocytochrome C + 2 proton + Pyruvate  (cytosol)
   Genes: SAPG_RS12085 or SAPG_RS09680

20. L-Lactate dehydrogenase (ubiquinone) (L_LACD2), EC 1.1.2.3
   L-lactate + Ubiquinone-8 => Pyruvate + Ubiquinol-8  (cytosol)
   Genes: SAPG_RS09680 or SAPG_RS12085
   MetaNetX MNXR55668

21. L-Lactate dehydrogenase (menaquinone) (L_LACD3), EC 1.1.2.3
   L-lactate + Menaquinone 8 => Menaquinol 8 + Pyruvate  (cytosol)
   Genes: SAPG_RS12085 or SAPG_RS09680
   MetaNetX MNXR69304

22. Malic Enzyme (NADP) (ME2), EC 1.1.1.40
   L-malate + Nicotinamide adenine dinucleotide phosphate => Carbon dioxide + Nicotinamide adenine dinucleotide phosphate - reduced + Pyruvate  (cytosol)
   Genes: SAPG_RS14160
   Rhea 18256; KEGG R00216; MetaNetX MNXR101443